AGORA2 Eubacterium sp SB2: Nucleotide salvage pathway
Organism: Eubacterium sp SB2
3 reactions and 2 genes.

1. Guanine Phosphoribosyltransferase, EC 2.4.2.22, 2.4.2.7, 2.4.2.8
   Guanine + 5-Phospho-alpha-D-ribose 1-diphosphate -> GMP + Diphosphate  (cytosol)
   Genes: BN1938_RS02245

2. Hypoxanthine Phosphoribosyltransferase (Hypoxanthine), EC 2.4.2.8
   Hypoxanthine + 5-Phospho-alpha-D-ribose 1-diphosphate -> IMP + Diphosphate  (cytosol)
   Genes: BN1938_RS02245

3. uracil phosphoribosyltransferase, EC 2.4.2.9
   5-Phospho-alpha-D-ribose 1-diphosphate + uracil -> Diphosphate + UMP  (cytosol)
   Genes: BN1938_RS02780

Genes: BN1938_RS02245, BN1938_RS02780